Reactions with no subsystem in Methanosphaera stadtmanae DSM 3091
Subsystem of Generated by homology with MetaCyc database (JunGeng/Microbiota-D3), a genome-scale metabolic model of Methanosphaera stadtmanae DSM 3091. It holds 91 reactions and 87 genes.

- (2R)-2,3-dihydroxy-3-methylbutanoate + NAD(P)+ <-> (S)-2-acetolactate + NADH-P-OR-NOP + H+ in the system. 2,3-dihydroxy-isovalerate:NADP+ oxidoreductase (isomerizing);2,3-dihydroxy-isovalerate isomeroreductase (EC 1.1.1.383), encoded by ilvC [WP_011405640.1].
- (S)-malate + NAD(P)+ <-> NADH-P-OR-NOP + oxaloacetate + H+ in the system. malate dehydrogenase;S-malate dehydrogenase (EC 1.1.1.299), encoded by WP_048059848.1.
- A(H2) + hydroxylamine + H+ -> ammonium + an oxidized electron carrier + H2O in the system. hydroxylamine reductase (EC 1.7.99.1), encoded by WP_011406707.1.
- ammonium + ATP + XMP -> AMP + GMP + diphosphate + 2 H+ in the system. xanthosine-5'-phosphate:ammonia ligase (AMP-forming), encoded by guaA [WP_011406888.1].
- ADP + (S)-NADHX -> AMP + NADH + H+ + phosphate in the system. (S)-NADHX dehydratase (EC 4.2.1.136), encoded by MSP_RS07475 [WP_011407069.1]. PMID 21994945.
- GTP + H2O -> GDP + H+ + phosphate in the system. GTPase;GTP triphosphatase;GTP phosphatase;GTP phosphohydrolase;GTPase, ribosome-stimulated (EC 3.6.5.1, 3.6.5.2, 3.6.5.3, 3.6.5.4, 3.6.5.5, 3.6.5.6, 3.6.1.15), encoded by hypB [WP_011406808.1] or MSP_RS06790 [WP_011406942.1].
- DNA-3-methyladenines + H2O -> 3-methyladenine + DNA with removed adenine mismatch leaving an AP site in the system. 3 methyl-adenine DNA glycosylase (EC 3.2.2.20), encoded by MSP_RS03500 [WP_011406295.1].
- Aminopeptidase-Substrates + H2O -> Amino-Acids-20 + 2 H+ + C-terminal proteinogenic amino-acid residue in the system. aminopeptidase, encoded by MSP_RS05715 [WP_011406733.1].
- Exoaminopeptidase-Substrates + H2O -> Amino-Acids-20 + 2 H+ + C-terminal proteinogenic amino-acid residue in the system. examinopeptidase, encoded by MSP_RS02835 [WP_011406164.1].
- NADH + H2O -> AMP + reduced beta-nicotinamide D-ribonucleotide + 2 H+ in the system. NADH pyrophosphatase (EC 3.6.1.22), encoded by nudC [WP_048059734.1].
- oxygen + 2 Reduced-Factor-F420 -> 2 Oxidized-Factor-F420 + 2 H2O in the system. coenzyme F420H2 oxidase (EC 1.5.3.22), encoded by MSP_RS03925 [WP_048059860.1].
- (2S,3S,4S)-2,3,4,6-tetrahydroxy-5-oxohexanoate + NADPH + H+ -> D-mannonate + NADP+ in the system. D-fructuronate reductase, encoded by MSP_RS03585 [WP_011406312.1]. PMID 22925190.
- 5-dehydro-D-gluconate + NADPH + H+ -> D-gluconate + NADP+ in the system. D-gluconate 5-dehydrogenase;5-dehydro-D-gluconate reductase, encoded by MSP_RS03585 [WP_011406312.1]. PMID 7751271.
- cobalt-factor III + A(H2) + S-Adenosyl-L-methionine -> S-adenosyl-L-homocysteine + an oxidized electron carrier + cobalt-precorrin-4 in the system. cobalt-cofactor III methyltransferase (EC 2.1.1.272), encoded by cobJ [WP_011407147.1].
- S-adenosyl-L-homocysteine + H2O -> ammonium + S-Inosyl-L-homocysteine in the system. S-adenosylhomocysteine deaminase (EC 3.5.4.28), encoded by MSP_RS01000 [WP_011405816.1].
- (S)-2-Hydroxyacid + NAD+ <-> 2-Oxo-carboxylates + NADH + H+ in the system. L-2-hydroxycarboxylate dehydrogenase (NAD+) (EC 1.1.1.337), encoded by comC [WP_011405889.1].
- (R)-NADPHX -> (S)-NADPHX in the system. NADPHX epimerase (EC 5.1.99.6), encoded by MSP_RS07475 [WP_011407069.1]. PMID 21994945.
- ADP + (S)-NADPHX -> AMP + NADPH + H+ + phosphate in the system. (S)-NADPHX dehydratase (EC 4.2.1.136), encoded by MSP_RS07475 [WP_011407069.1]. PMID 21994945.
- ATP + carbamoyl phosphate + C-terminal L-cysteine + H2O -> AMP + C-terminal S-carboxamide-L-cysteinyl residue + diphosphate + H+ + phosphate in the system. carbamoyltransferase, encoded by hypF [WP_011407065.1].
- ATP + C-terminal S-carboxamide-L-cysteinyl residue -> ADP + HypE-S-cyanate + H+ + phosphate in the system. [HypE]-S-carboxamide dehydratase, encoded by hypE [WP_011406855.1]. PMID 15291820.
- DNA containing an apurinic/apyrimidinic site -> 3-terminal-unsaturated-sugars + 5-Phospho-terminated-DNAs + H+ in the system. DNA-AP site lyase (EC 4.2.99.18), encoded by MSP_RS02490 [WP_048059828.1].
- ATP + Co2-MttC-Proteins + Reduced-ferredoxins + H2O <-> ADP + MttC-Proteins + Oxidized-ferredoxins + H+ + phosphate in the system. [Co(II) trimethylamine-specific corrinoid protein] reductase, encoded by MSP_RS00950 [WP_011405806.1]. PMID 19043046.
- ATP + Co2-MtbC-Proteins + Reduced-ferredoxins + H2O <-> ADP + MtbC-Proteins + Oxidized-ferredoxins + H+ + phosphate in the system. [Co(II) dimethylamine-specific corrinoid protein] reductase, encoded by MSP_RS00950 [WP_011405806.1]. PMID 19043046.
- ATP + Co2-MtmC-Proteins + Reduced-ferredoxins + H2O <-> ADP + MtmC-Proteins + Oxidized-ferredoxins + H+ + phosphate in the system. [Co(II) methylamine-specific corrinoid protein] reductase, encoded by MSP_RS00950 [WP_011405806.1]. PMID 19043046.
- Protein-With-N-Terminal-Met + H2O -> L-methionine + N-Terminal amino acid in the system. methionine aminopeptidase (EC 3.4.11.18), encoded by MSP_RS07450 [WP_011407064.1].
- cobalt-precorrin-2 + S-Adenosyl-L-methionine -> S-adenosyl-L-homocysteine + cobalt-precorrin-3 in the system. cobalt-precorrin-2 (C20)-methyltransferase (EC 2.1.1.151), encoded by cobI [WP_011405656.1].
- EIF5A-LYSINE + spermidine -> propane-1,3-diamine + CPD-9973 + H+ in the system. deoxyhypusine synthase;spermidine:eIF5A lysine 4-aminobutyltransferase (propane-1,3-diamine-forming) (EC 2.5.1.46), encoded by MSP_RS01995 [WP_011405996.1].
- 2 ATP + 4Fe-4S+2 + Reduced-flavodoxins + 2 H2O -> 2 ADP + FMNH + 3 H+ + 2 phosphate + 2-Hydroxyglutaryl-CoA-Dehydratases in the system. (R)-2-hydroxyisocaproyl-CoA dehydratase activator, encoded by MSP_RS05080 [WP_011406609.1].
- a tRNA uridine13 -> a pseudouridine13 in tRNA in the system. tRNA pseudouridine13 synthase (EC 5.4.99.27), encoded by truD [WP_011405837.1].
- a tRNA uridine55 -> a pseudouridine55 in tRNA in the system. tRNA pseudouridine55 synthase (EC 5.4.99.25), encoded by MSP_RS04355 [WP_011406460.1] or MSP_RS07680 [WP_011407107.1].
- ASX-tRNAs + ATP + L-aspartate -> AMP + ASPARTYL-ASX-TRNAS + diphosphate in the system. aspartatemdashtRNAAsx ligase (EC 6.1.1.23), encoded by aspS [WP_011405752.1].
- Guanine10-in-tRNA + S-Adenosyl-L-methionine -> S-adenosyl-L-homocysteine + H+ + an N2-methylguanine10 in tRNA in the system. tRNA (guanine10-N2)-methyltransferase, encoded by MSP_RS06545 [WP_011406895.1]. PMID 15210688.
- S-Adenosyl-L-methionine + an N2-methylguanine10 in tRNA -> S-adenosyl-L-homocysteine + H+ + a tRNA containing N2 dimethylguanine in the system. tRNA (N2-methylguanine10-N2)-methyltransferase, encoded by MSP_RS06545 [WP_011406895.1]. PMID 15210688.
- Coalpha-[alpha-(5-hydroxybenzimidazolyl)]-cobamide + methanol + H+ -> Coalpha-[alpha-(5-hydroxybenzimidazolyl)]-Cobeta-methylcobamide + H2O in the system. methanol:5-hydroxybenzimidazolylcobamide Co-methyltransferase (EC 2.1.1.90), encoded by mtaB [WP_011405800.1] or mtaB [WP_011405802.1] or mtaB [WP_011405804.1] or mtaB [WP_011406407.1].
- DNA with A-GO mismatch + S-Adenosyl-L-methionine -> S-adenosyl-L-homocysteine + DNA containing N6-methyladenine + H+ in the system. DNA adenine methyltransferase (EC 2.1.1.72), encoded by MSP_RS00710 [WP_011405760.1].
- Guanine26-Guanine27-in-tRNAs + S-Adenosyl-L-methionine -> S-adenosyl-L-homocysteine + H+ + an N2-methylguanine26/guanine27 in tRNA in the system. tRNA (guanine26-N2-methyltransferase (EC 2.1.1.215), encoded by MSP_RS01465 [WP_011405901.1].
- S-Adenosyl-L-methionine + an N2-methylguanine26/guanine27 in tRNA -> S-adenosyl-L-homocysteine + H+ + an N2 dimethylguanine26/guanine27 in tRNA in the system. tRNA (N2-methylguanine26-N2-methyltransferase (EC 2.1.1.215), encoded by MSP_RS01465 [WP_011405901.1].
- S-Adenosyl-L-methionine + an N2 dimethylguanine26/guanine27 in tRNA -> S-adenosyl-L-homocysteine + H+ + an N2-dimethylguanine26/N2-methylguanine27 in the system. tRNA (guanine27-N2-methyltransferase (EC 2.1.1.215), encoded by MSP_RS01465 [WP_011405901.1].
- S-Adenosyl-L-methionine + an N2-dimethylguanine26/N2-methylguanine27 -> S-adenosyl-L-homocysteine + H+ + an N2-dimethylguanine26/N2-dimethylguanine27 in the system. tRNA (N2-methylguanine27-N2-methyltransferase (EC 2.1.1.215), encoded by MSP_RS01465 [WP_011405901.1].
- Adenine57-Adenine58-tRNAs + 2 S-Adenosyl-L-methionine -> 2 S-adenosyl-L-homocysteine + N1-MeAdenine57-MeAdenine58-tRNAs + 2 H+ in the system. tRNA (adenine57-N1/adenine58-N1)-methyltransferase (EC 2.1.1.219), encoded by MSP_RS00020 [WP_011405623.1].
- D-aminoacyl-tRNAs + H2O -> D-Amino-Acids + H+ + an uncharged tRNA in the system. D-aminoacyl-tRNA deacylase (EC 3.1.1.96), encoded by dtd [WP_011406374.1].
- ATP + H2O -> ADP + H+ + phosphate in the system. transport of phosphate (EC 7.3.2.1), encoded by pstB [WP_011405950.1] or pstA [WP_011405951.1] or pstC [WP_011405952.1].
- ATP + H2O -> ADP + H+ + phosphate in the system. Transport of L-Ala-D-Glu-meso-A2pm, encoded by MSP_RS04035 [WP_011406402.1] or MSP_RS04230 [WP_011406436.1].
- Guanine26-Guanine27-in-tRNAs + 4 S-Adenosyl-L-methionine -> 4 S-adenosyl-L-homocysteine + 4 H+ + an N2-dimethylguanine26/N2-dimethylguanine27 in the system. tRNA (guanine26-N2/guanine27-N2)-dimethyltransferase (EC 2.1.1.215), encoded by MSP_RS01465 [WP_011405901.1].
- ATP + H2O -> ADP + H+ + phosphate in the system. transport of glutathione, encoded by MSP_RS04040 [WP_011406403.1] or MSP_RS04045 [WP_048059862.1] or MSP_RS04240 [WP_048059865.1].
- Guanine10-in-tRNA + 2 S-Adenosyl-L-methionine -> 2 S-adenosyl-L-homocysteine + 2 H+ + a tRNA containing N2 dimethylguanine in the system. tRNA (guanine10-N2)-dimethyltransferase (EC 2.1.1.213), encoded by MSP_RS06545 [WP_011406895.1].
- a tRNA containing uridine at position 54 <-> a pseudouridine54 in tRNA in the system. tRNA pseudouridine54 synthase, encoded by MSP_RS07680 [WP_011407107.1].
- N-acetyl-alpha-D-glucosamine 1-phosphate + H+ + dTTP -> dTDP-N-acetyl-alpha-D-glucosamine + diphosphate in the system. dTTP-N-acetylglucosamine diphosphorylase, encoded by glmU [WP_011406877.1].
- ATP + H2O -> ADP + H+ + phosphate in the system. lanthionine ABC transporter, encoded by MSP_RS04740 [WP_011406545.1] or MSP_RS04745 [WP_011406546.1].
- ATP + H2O -> ADP + H+ + phosphate in the system. D-allose ABC transporter, encoded by MSP_RS05510 [WP_011406694.1].
- ->. transport of ammonium, encoded by WP_048059847.1.
- 23S-rRNA-uridine-2552 + S-Adenosyl-L-methionine -> 23S-rRNA-2-O-methyluridine2552 + S-adenosyl-L-homocysteine + H+ in the system. 23S rRNA 2'-O-ribose U2552 methyltransferase (EC 2.1.1.166), encoded by MSP_RS01840 [WP_011405967.1].
- <->. K+ : H+ antiporter KefB;K+ : H+ antiporter KefC;K+:H+ antiporter;Na+/K+:H+ antiporter ChaA, encoded by MSP_RS03625 [WP_011406321.1].
- 5Prime-OH-Terminated-RNAs + 2',3'-cyclic-phosphate-terminated RNA + GTP + H2O -> GMP + diphosphate + H+ + RNA-Holder in the system. RNA ligase (EC 6.5.1.8), encoded by MSP_RS03220 [WP_011406239.1].
- ATP + H2O -> ADP + H+ + phosphate in the system. N-acetyl-DL-methionine transport, encoded by MSP_RS02025 [WP_011406002.1] or MSP_RS02215 [WP_011406039.1].
- ->. Fe2+ transporter, encoded by feoB [WP_011407009.1].
- ATP + H2O -> ADP + H+ + phosphate in the system. Cu-ATPase;copper-transporting ATPase;Cu transporting P-type ATPase;copper P1B-ATPase, encoded by MSP_RS01125 [WP_011405840.1] or MSP_RS03405 [WP_011406276.1]. PMID 7499355.
- ->. polyisoprenol-linked O-antigen repeat unit flippase, encoded by MSP_RS00325 [WP_011405684.1].
- ->. Mn2+ exporter, encoded by WP_052273661.1.
- ATP + H2O -> ADP + H+ + phosphate in the system. L-cystine ABC transporter, encoded by MSP_RS04740 [WP_011406545.1] or MSP_RS04745 [WP_011406546.1].
- ATP + H2O -> ADP + H+ + phosphate in the system. taurine ABC transporter, encoded by MSP_RS04950 [WP_143740861.1].
- ATP + H2O -> ADP + H+ + phosphate in the system. nickel ABC transporter, encoded by MSP_RS04050 [WP_011406405.1] or MSP_RS04245 [WP_011406439.1].
- ATP + H2O -> ADP + H+ + phosphate in the system. Cu+ exporting P-type ATPase, encoded by WP_143740863.1.
- ATP + H2O -> ADP + H+ + phosphate in the system. methionine transport, encoded by MSP_RS02025 [WP_011406002.1] or MSP_RS02215 [WP_011406039.1].
- ATP + H2O -> ADP + H+ + phosphate in the system. cefoperazone ABC exporter (EC 7.6.2.2), encoded by MSP_RS00975 [WP_011405811.1] or MSP_RS03065 [WP_011406208.1].
- ATP + H2O -> ADP + H+ + phosphate in the system. L-methionine S-oxide transport, encoded by MSP_RS02025 [WP_011406002.1] or MSP_RS02215 [WP_011406039.1].
- ATP + H2O -> ADP + H+ + phosphate in the system. D-cystine ABC transporter, encoded by MSP_RS04740 [WP_011406545.1] or MSP_RS04745 [WP_011406546.1].
- ATP + H2O -> ADP + H+ + phosphate in the system. homocystine ABC transporter, encoded by MSP_RS04740 [WP_011406545.1] or MSP_RS04745 [WP_011406546.1].
- ATP + H2O -> ADP + H+ + phosphate in the system. djenkolate ABC transporter, encoded by MSP_RS04740 [WP_011406545.1] or MSP_RS04745 [WP_011406546.1].
- ATP + H2O -> ADP + H+ + phosphate in the system. Zn2+-exporting ATPase, encoded by MSP_RS00600 [WP_052273649.1].
- <->. K+ transporter Kup;K+ transporter TrkH;K+ transporter TrkG, encoded by MSP_RS04140 [WP_011406418.1].
- 4 Fe2+ + oxygen + 6 H2O -> 4 [FeO(OH)] monomer + 8 H+ in the system. non-heme bacterial ferritin (EC 1.16.3.2), encoded by MSP_RS04250 [WP_011406440.1].
- ATP + H2O -> ADP + H+ + phosphate in the system. calmodulin-stimulated calcium-ATPase;plastid envelope ATPase;calcium-transporting ATPase;plasma membrane calcium-transporting ATPase;plasma membrane Ca2+-ATPase, encoded by MSP_RS05970 [WP_011406784.1].
- <->. proline:Na+ symporter, encoded by MSP_RS00735 [WP_011405765.1].
- ATP + H2O -> ADP + H+ + phosphate in the system. transport of an aliphatic sulfonate, encoded by MSP_RS04955 [WP_011406588.1].
- (2R,3S)-3-isopropylmalate + NAD+ -> 4-methyl-2-oxopentanoate + CO2 + NADH in the system. beta-isopropylmalate dehydrogenase;3-isopropylmalate dehydrogenase (decarboxylating) (EC 1.1.1.85), encoded by MSP_RS03385 [WP_011406272.1] or MSP_RS07390 [WP_011407053.1].
- ATP + H2O -> ADP + H+ + phosphate in the system. diaminopimelate ABC transporter, encoded by MSP_RS04740 [WP_011406545.1] or MSP_RS04745 [WP_011406546.1].
- ATP + H2O <-> ADP + H+ + phosphate in the system. V-type Na+-translocating ATPase (EC 7.2.2.1), encoded by MSP_RS05615 [WP_011406713.1].
- ATP + H2O -> ADP + H+ + phosphate in the system. methionine transport, encoded by MSP_RS02025 [WP_011406002.1] or MSP_RS02215 [WP_011406039.1].
- ->. propionate transporter, encoded by MSP_RS00735 [WP_011405765.1].
- (1S,2R)-1-C-(indol-3-yl)glycerol 3-phosphate + L-serine -> D-glyceraldehyde 3-phosphate + L-tryptophan + H2O in the system. tryptophan synthase (EC 4.2.1.20), encoded by trpB [WP_011406656.1] or trpA [WP_011406657.1].
- protocatechuate + H+ -> CO2 + catechol in the system. protocatechuate decarboxylase (EC 4.1.1.63), encoded by MSP_RS00435 [WP_011405706.1].
- Peptidylproline (omega=180) <-> Peptidylproline (omega=0) in the system. peptidyl-prolyl cis-trans isomerase;Peptidyl-prolyl cis-trans isomerase B (EC 5.2.1.8), encoded by MSP_RS00170 [WP_011405653.1].
- coenzyme M + methanol <-> methyl-CoM + H2O in the system. methanol-CoM methyltransferase, encoded by mtaA [WP_011405798.1] or mtaB [WP_011405800.1] or mtaC [WP_011405801.1] or mtaB [WP_011405802.1] or mtaC [WP_011405803.1] or mtaB [WP_011405804.1] or mtaC [WP_011405805.1] or MSP_RS03800 [WP_011406354.1] or MSP_RS03860 [WP_011406367.1] or mtaB [WP_011406407.1] or WP_048059797.1.
- unsaturated archaetidylglycerol + 16 H+ + 16 Reduced-ferredoxins -> saturated archaetidylglycerol + 16 Oxidized-ferredoxins in the system. archaetidylglycerol reductase (EC 1.3.7.11), encoded by MSP_RS06550 [WP_011406896.1]. PMID 24214941.
- L-tartrate -> oxaloacetate + H2O in the system. L(+)-tartrate dehydratase (EC 4.2.1.32), encoded by MSP_RS01705 [WP_011405948.1] or MSP_RS03945 [WP_011406384.1].
- 2-methylthio-N-dimethylallyladenosine37 in tRNA + A(H2) + 2 S-Adenosyl-L-methionine + S-sulfanyl-[sulfur acceptor] -> S-adenosyl-L-homocysteine + an oxidized electron carrier + 5'-deoxyadenosine + 2-methylsulfanyl-N6-dimethylallyladenosine37 in tRNA + L-methionine + 2 H+ + Unsulfurated-Sulfur-Acceptors in the system. isopentenyl-adenosine tRNA methylthiolase (EC 2.8.4.3), encoded by MSP_RS01900 [WP_011405979.1].
- C15812 + Unsulfurated-Sulfur-Acceptors <-> -Cys- + S-sulfanyl-[sulfur acceptor] in the system. S-sulfanyl-[cysteine desulfurase]:[acceptor protein cysteine] sulfurtransferase;[cysteine desulfurase]-S-sulfanylcysteine:[acceptor protein]-cysteine sulfurtransferase, encoded by MSP_RS04960 [WP_048059872.1]. PMID 12714048.
- L-cysteine + Unsulfurated-Sulfur-Acceptors -> L-alanine + S-sulfanyl-[sulfur acceptor] in the system. cysteine desulfurtrase;cysteine desulfurase;L-cysteine desulfurase (EC 2.8.1.7), encoded by MSP_RS04960 [WP_048059872.1].
- Ox-Thioredoxin + Protein-L-methionine + H2O <-> (2S)-2-amino-4-[(R)-methylsulfinyl]butanoic acid residue + Red-Thioredoxin in the system. protein-methionine-S-oxide reductase (EC 1.8.4.12), encoded by msrA [WP_011406335.1].
- L-methionine-(R)-S-oxide + Red-Thioredoxin -> L-methionine + Ox-Thioredoxin + H2O in the system. methionine sulfoxide reductase;methionine-(R)-sulfoxide reductase (EC 1.8.4.14), encoded by msrA [WP_011406335.1].

Genes: ilvC, WP_011406707.1, guaA, MSP_RS07475, hypB, MSP_RS06790, MSP_RS03500, MSP_RS01900, MSP_RS05715, MSP_RS02835, nudC, MSP_RS03925, MSP_RS03585, cobJ, comC, hypF, MSP_RS02490, MSP_RS00950, MSP_RS07450, cobI, MSP_RS01995, msrA, MSP_RS04960, MSP_RS05080, truD, MSP_RS04355, MSP_RS07680, aspS, hypE, MSP_RS06545, mtaB, MSP_RS01465, MSP_RS00710, MSP_RS00020, dtd, pstB, pstA, pstC, MSP_RS04035, MSP_RS04230, MSP_RS04040, MSP_RS04045, MSP_RS04240, glmU, MSP_RS04740, MSP_RS04745, MSP_RS05510, WP_048059847.1, MSP_RS01840, MSP_RS03625, MSP_RS03220, MSP_RS02025, MSP_RS02215, feoB, MSP_RS01125, MSP_RS03405, MSP_RS00325, WP_052273661.1, MSP_RS04950, MSP_RS04050, MSP_RS04245, WP_143740863.1, MSP_RS00975, MSP_RS03065, WP_048059848.1, MSP_RS00600, MSP_RS04140, MSP_RS04250, MSP_RS05970, MSP_RS00735, MSP_RS04955, MSP_RS03385, MSP_RS07390, MSP_RS05615, trpB, trpA, MSP_RS00435, MSP_RS00170, MSP_RS01000, mtaA, mtaC, MSP_RS03800, MSP_RS03860, WP_048059797.1, MSP_RS06550, MSP_RS01705, MSP_RS03945